iCN718 strain model 470.3774: FUM transport
Organism: Acinetobacter baumannii strain 470.3774
3 reactions and 3 genes.

1. Fumarate reversible transport via symport (FUMt2r)
   Fumarate [extracellular space] + H+ [extracellular space] => Fumarate [cytosol] + H+ [cytosol]
   Genes: ABAYE2858

2. Fumarate transport via proton symport (2 H) (FUMt2_2)
   Fumarate [extracellular space] + 2 H+ [extracellular space] => Fumarate [cytosol] + 2 H+ [cytosol]
   Genes: ABAYE1360 or ABAYE1202

3. Succinate:fumarate antiporter (SUCFUMt)
   Fumarate [extracellular space] + Succinate [cytosol] => Fumarate [cytosol] + Succinate [extracellular space]